Glycine, serine and threonine metabolism in Thioflavicoccus mobilis 8321
Subsystem of Path2Models BMID000000142201, a genome-scale metabolic model of Thioflavicoccus mobilis 8321. It holds 26 reactions and 26 genes.
The model assigns no subsystems; reactions are grouped by the KEGG pathway of their KEGG reaction, so a group may be only a fragment of its pathway. Arrows are two-way because the pipeline did not curate directions.

1. L-2,4-diaminobutyrate:2-oxoglutarate 4-aminotransferase, EC 2.6.1.-, 2.6.1.76
   2-oxoglutarate + L-2,4-diazaniumylbutyrate <=> L-aspartate 4-semialdehyde + L-glutamate  (intracellular)
   Genes: Thimo_3714
   KEGG R06977

2. L-Aspartate-4-semialdehyde:NADP+ oxidoreductase (phosphorylating), EC 1.2.1.11
   H(+) + 4-phosphonato-L-aspartic acid(2-) + NADPH <=> L-aspartate 4-semialdehyde + NADP(+) + phosphate  (intracellular)
   Genes: Thimo_2653
   KEGG R02291

3. L-Homoserine:NAD+ oxidoreductase, EC 1.1.1.3
   H(+) + NADH(2-) + L-aspartate 4-semialdehyde <=> L-homoserine zwitterion + NAD(+)  (intracellular)
   Genes: Thimo_1097
   KEGG R01773

4. L-homoserine:NADP+ oxidoreductase, EC 1.1.1.3
   H(+) + L-aspartate 4-semialdehyde + NADPH <=> L-homoserine zwitterion + NADP(+)  (intracellular)
   Genes: Thimo_1097
   KEGG R01775

5. D-Glycerate:NADP+ 2-oxidoreductase, EC 1.1.1.79, 1.1.1.81, 1.1.1.92
   H(+) + 3-hydroxypyruvate + NADPH <=> D-glycerate + NADP(+)  (intracellular)
   Genes: Thimo_2012
   KEGG R01392

6. D-Glycerate:NAD+ 2-oxidoreductase, EC 1.1.1.26, 1.1.1.29, 1.1.1.79, 1.1.1.81
   H(+) + NADH(2-) + 3-hydroxypyruvate <=> D-glycerate + NAD(+)  (intracellular)
   Genes: Thimo_2012
   KEGG R01388

7. 3-Phospho-D-glycerate:NAD+ 2-oxidoreductase, EC 1.1.1.95
   H(+) + NADH(2-) + 3-phospho-hydroxypyruvate <=> 3-phospho-D-glycerate + NAD(+)  (intracellular)
   Genes: Thimo_1301
   KEGG R01513

8. 2-Phospho-D-glycerate 2,3-phosphomutase, EC 5.4.2.1, 5.4.2.4
   3-phospho-D-glycerate <=> 2-phospho-D-glycerate  (intracellular)
   Genes: Thimo_1389 or Thimo_3160 or Thimo_3374 or Thimo_3560
   KEGG R01518

9. dihydrolipoylprotein:NAD+ oxidoreductase, EC 1.8.1.4
   H(+) + NADH(2-) + lipoylprotein <=> dihydrolipoylprotein + NAD(+)  (intracellular)
   Genes: Thimo_1085
   KEGG R03815

10. S-aminomethyldihydrolipoylprotein:(6S)-tetrahydrofolate aminomethyltransferase (ammonia-forming), EC 2.1.2.10
   NH4(+) + dihydrolipoylprotein + (6R)-5,10-methylenetetrahydrofolate <=> (6S)-5,6,7,8-tetrahydrofolate + S(8)-aminomethyldihydrolipoylprotein  (intracellular)
   Genes: Thimo_1677 or Thimo_0342
   KEGG R04125

11. glycine:lipoylprotein oxidoreductase (decarboxylating and acceptor-aminomethylating), EC 1.4.4.2
   CO(2) + S(8)-aminomethyldihydrolipoylprotein <=> glycine + lipoylprotein  (intracellular)
   Genes: Thimo_1679 or Thimo_1681
   KEGG R03425

12. L-Serine:glyoxylate aminotransferase, EC 2.6.1.45
   L-serine + glyoxylate <=> glycine + 3-hydroxypyruvate  (intracellular)
   Genes: Thimo_2218 or Thimo_0342
   KEGG R00588

13. 5,10-Methylenetetrahydrofolate:glycine hydroxymethyltransferase, EC 2.1.2.1
   (6R)-5,10-methylenetetrahydrofolate + H2O + glycine <=> L-serine + (6S)-5,6,7,8-tetrahydrofolate  (intracellular)
   Genes: Thimo_0342 or Thimo_1677
   KEGG R00945

14. L-Serine:pyruvate aminotransferase, EC 2.6.1.51
   pyruvate + L-serine <=> L-alanine zwitterion + 3-hydroxypyruvate  (intracellular)
   Genes: Thimo_2218
   KEGG R00585

15. O-phospho-L-serine phosphohydrolase, EC 3.1.3.2, 3.1.3.26, 3.1.3.3, 3.1.3.8
   H2O + O-phospho-L-serine <=> L-serine + phosphate  (intracellular)
   Genes: Thimo_3639
   KEGG R00582

16. L-serine ammonia-lyase, EC 4.2.1.13, 4.3.1.15, 4.3.1.17, 4.3.1.19
   NH4(+) + pyruvate <=> L-serine  (intracellular)
   Genes: Thimo_1188
   KEGG R00220

17. CDP-diacylglycerol:L-serine 3-phosphatidyltransferase, EC 2.7.8.8
   H(+) + CMP + 3-sn-phosphatidyl-L-serine <=> a CDP-diacylglycerol + L-serine  (intracellular)
   Genes: Thimo_2349
   KEGG R01800

18. L-serine hydro-lyase [adding 1-C-(indol-3-yl)glycerol 3-phosphate; L-tryptophan and glyceraldehyde-3-phosphate-forming], EC 4.2.1.20
   H2O + D-glyceraldehyde 3-phosphate + L-tryptophan zwitterion <=> L-serine + (1S,2R)-1-C-(indol-3-yl)glycerol 3-phosphate(2-)  (intracellular)
   Genes: Thimo_2111 or Thimo_2648 or Thimo_2649
   KEGG R02722

19. Glycine:2-oxoglutarate aminotransferase, EC 2.6.1.4, 2.6.1.44
   2-oxoglutarate + glycine <=> glyoxylate + L-glutamate  (intracellular)
   Genes: Thimo_2218
   KEGG R00372

20. 3-Phosphoserine:2-oxoglutarate aminotransferase, EC 2.6.1.52
   2-oxoglutarate + O-phospho-L-serine <=> 3-phospho-hydroxypyruvate + L-glutamate  (intracellular)
   Genes: Thimo_1300
   KEGG R04173

21. Glycine:ferricytochrome-c oxidoreductase (deaminating), EC 1.4.2.1
   H2O + 2 ferricytochrome c + glycine <=> 2 H(+) + NH4(+) + 2 ferrocytochrome c + glyoxylate  (intracellular)
   Genes: Thimo_2218
   KEGG R00364

22. glycine:oxygen oxidoreductase (deaminating), EC 1.4.3.19, 1.4.3.3
   H2O + glycine + dioxygen <=> NH4(+) + hydrogen peroxide + glyoxylate  (intracellular)
   Genes: Thimo_2218
   KEGG R00366

23. L-threonine ammonia-lyase (2-oxobutanoate-forming), EC 4.3.1.19
   NH4(+) + 2-oxobutanoate <=> L-threonine zwitterion  (intracellular)
   Genes: Thimo_1188
   KEGG R00996

24. O-phospho-L-homoserine phosphate-lyase (adding water;L-threonine-forming), EC 4.2.3.1, 4.2.99.2
   O-phosphonato-L-homoserine(2-) + H2O <=> L-threonine zwitterion + phosphate  (intracellular)
   Genes: Thimo_1296
   KEGG R01466

25. ATP:L-aspartate 4-phosphotransferase, EC 2.7.2.4
   ATP + L-aspartate(1-) <=> 4-phosphonato-L-aspartic acid(2-) + ADP  (intracellular)
   Genes: Thimo_2427
   KEGG R00480

26. Trimethylaminoacetate:L-homosysteine S-methyltransferase, EC 2.1.1.5
   homocysteine zwitterion + betaine <=> N,N-dimethylglycine zwitterion + L-methionine zwitterion  (intracellular)
   Genes: Thimo_0495 or Thimo_1455
   KEGG R02821

Genes: Thimo_1389, Thimo_3160, Thimo_3374, Thimo_3560, Thimo_3714, Thimo_2218, Thimo_0342, Thimo_1301, Thimo_2427, Thimo_1300, Thimo_3639, Thimo_1677, Thimo_1188, Thimo_1296, Thimo_2653, Thimo_1679, Thimo_1681, Thimo_1097, Thimo_2012, Thimo_1085, Thimo_2349, Thimo_2111, Thimo_2648, Thimo_2649, Thimo_0495, Thimo_1455